Transport in an organism or community that the file does not name (part 2 of 2)
Subsystem of P2_G7 (Mvgnu/glyclact), a genome-scale metabolic model of an organism or community that the file does not name. It holds 155 reactions and 118 genes.
The model file names no subsystems; reactions are grouped by the subsystem or pathway that their identifiers have in BiGG, VMH, KEGG or MetaCyc, so a group may be only a fragment of its pathway.

81. Hydroquinone transport inout via proton symport (HQNt6)
   H+ [extracellular space] + Hydroquinone [extracellular space] ⇌ H+ [cytosol] + Hydroquinone [cytosol]
   MetaNetX MNXR100703

82. Indoleacetaldehyde transport  extracellular (ID3ACALDt)
   Indole 3 acetaldehyde [cytosol] ⇌ Indole 3 acetaldehyde [extracellular space]
   MetaNetX MNXR100791

83. L-isoleucine transport via ABC system (ILEabc)
   ATP [cytosol] + H2O [cytosol] + L-Isoleucine [extracellular space] → ADP [cytosol] + H+ [cytosol] + L-Isoleucine [cytosol] + Phosphate [cytosol]
   Genes: DPBBEEMP_00736 or (DPBBEEMP_00762 and DPBBEEMP_00763 and DPBBEEMP_00765)
   Rhea 29819, 29820; MetaNetX MNXR100821

84. Myo-Inositol transport (transport mechanism unknown - evidence from biolog data) (INOST_Et)
   Myo-Inositol [extracellular space] ⇌ Myo-Inositol [cytosol]

85. Inositol transport in via ABC transport (INSTabc)
   ATP [cytosol] + H2O [cytosol] + Myo-Inositol [extracellular space] → ADP [cytosol] + H+ [cytosol] + Myo-Inositol [cytosol] + Phosphate [cytosol]
   Genes: DPBBEEMP_00743
   MetaNetX MNXR100846

86. Potassium transport via uniport (facilitated diffusion) (Kt1)
   Potassium [extracellular space] ⇌ Potassium [cytosol]
   Genes: DPBBEEMP_00603
   Rhea 29463, 29464; MetaNetX MNXR100950

87. Lactose transport via ABC system (import) (LCTSabc)
   ATP [cytosol] + H2O [cytosol] + Lactose [extracellular space] → ADP [cytosol] + H+ [cytosol] + Lactose [cytosol] + Phosphate [cytosol]
   Genes: DPBBEEMP_00666 or (DPBBEEMP_01369 and DPBBEEMP_01371 and DPBBEEMP_01372)
   MetaNetX MNXR101024

88. L-leucine transport via ABC system (LEUabc)
   ATP [cytosol] + H2O [cytosol] + L-Leucine [extracellular space] → ADP [cytosol] + H+ [cytosol] + L-Leucine [cytosol] + Phosphate [cytosol]
   Genes: DPBBEEMP_00736 or (DPBBEEMP_00762 and DPBBEEMP_00763 and DPBBEEMP_00765)
   Rhea 29807, 29808; MetaNetX MNXR101054

89. L-leucine transport in via sodium symport (LEUt4rpp)
   L-Leucine [periplasm] + Sodium [periplasm] ⇌ L-Leucine [cytosol] + Sodium [cytosol]
   Genes: DPBBEEMP_02198
   Rhea 29263, 29264; MetaNetX MNXR101056

90. Tripeptide transport (LYSGLUGLYtr)
   ATP [cytosol] + H2O [cytosol] + Lysine-glutamine-glycine tripeptide [extracellular space] → ADP [cytosol] + H+ [cytosol] + Lysine-glutamine-glycine tripeptide [cytosol] + Phosphate [cytosol]
   Genes: DPBBEEMP_02254

91. L lysine transport out via proton antiport reversible (LYSt3r)
   H+ [extracellular space] + L-Lysine [cytosol] → H+ [cytosol] + L-Lysine [extracellular space]
   Genes: DPBBEEMP_01356 or DPBBEEMP_02261 or DPBBEEMP_04322
   MetaNetX MNXR101267

92. MALTHPabc
   ATP [cytosol] + H2O [cytosol] + Maltoheptaose [extracellular space] → ADP [cytosol] + H+ [cytosol] + Maltoheptaose [cytosol] + Phosphate [cytosol]
   Genes: DPBBEEMP_00666 and DPBBEEMP_00667 and DPBBEEMP_01370
   MetaNetX MNXR101352

93. Maltohexaose transport via ABC system (MALTHXabc)
   ATP [cytosol] + H2O [cytosol] + Maltohexaose [extracellular space] → ADP [cytosol] + H+ [cytosol] + Maltohexaose [cytosol] + Phosphate [cytosol]
   Genes: DPBBEEMP_00666 and DPBBEEMP_00667 and DPBBEEMP_00673
   MetaNetX MNXR101353

94. Maltotriose transport via ABC system (MALTTRabc), EC 3.6.3
   ATP [cytosol] + H2O [cytosol] + Maltotriose [extracellular space] → ADP [cytosol] + H+ [cytosol] + Maltotriose [cytosol] + Phosphate [cytosol]
   Genes: DPBBEEMP_00666 and DPBBEEMP_00667 and DPBBEEMP_00673
   MetaNetX MNXR101358

95. Maltose transport via ABC system (MALTabc), EC 3.6.3.19
   ATP [cytosol] + H2O [cytosol] + Maltose [extracellular space] → ADP [cytosol] + H+ [cytosol] + Maltose [cytosol] + Phosphate [cytosol]
   Genes: DPBBEEMP_00666 or DPBBEEMP_00667 or DPBBEEMP_00673 or (DPBBEEMP_00666 and DPBBEEMP_00667) or (DPBBEEMP_00666 and DPBBEEMP_01370) or (DPBBEEMP_00666 and DPBBEEMP_00667 and DPBBEEMP_01370)
   Rhea 22132, 22133; MetaNetX MNXR101362

96. Maltose transport via PEP:Pyr PTS (MALTpts)
   Maltose [extracellular space] + Phosphoenolpyruvate [cytosol] → Maltose 6'-phosphate [cytosol] + Pyruvate [cytosol]
   Genes: (DPBBEEMP_00997 and DPBBEEMP_01668 and DPBBEEMP_01970) or (DPBBEEMP_01440 and DPBBEEMP_01970 and DPBBEEMP_02067)
   MetaNetX MNXR101363

97. MAN1P transport inout via proton symport (MAN1Pt6)
   H+ [extracellular space] + D-Mannose 1-phosphate [extracellular space] ⇌ H+ [cytosol] + D-Mannose 1-phosphate [cytosol]
   MetaNetX MNXR101377

98. D-mannose transport via PEP:Pyr PTS (MANpts)
   D-Mannose [extracellular space] + Phosphoenolpyruvate [cytosol] → D-Mannose 6-phosphate [cytosol] + Pyruvate [cytosol]
   Genes: DPBBEEMP_04173 or (DPBBEEMP_01970 and DPBBEEMP_02067) or (DPBBEEMP_00997 and DPBBEEMP_00999 and DPBBEEMP_01970) or (DPBBEEMP_00999 and DPBBEEMP_01967 and DPBBEEMP_04178)
   MetaNetX MNXR101401

99. L-Methionine S-oxide transport via ABC system (METSOX1abc)
   ATP [cytosol] + H2O [cytosol] + L-Methionine Sulfoxide [extracellular space] → ADP [cytosol] + H+ [cytosol] + L-Methionine Sulfoxide [cytosol] + Phosphate [cytosol]
   Genes: DPBBEEMP_02299

100. L-Methionine R-oxide transport via ABC system (METSOX2abc)
   ATP [cytosol] + H2O [cytosol] + L-methionine-R-sulfoxide [extracellular space] → ADP [cytosol] + H+ [cytosol] + L-methionine-R-sulfoxide [cytosol] + Phosphate [cytosol]
   Genes: DPBBEEMP_02299

101. L methionine R oxide transport via ABC system (METSRabc)
   ATP [cytosol] + H2O [cytosol] + L methionine R oxide [extracellular space] → ADP [cytosol] + H+ [cytosol] + L methionine R oxide [cytosol] + Phosphate [cytosol]
   Genes: DPBBEEMP_02299 and DPBBEEMP_02300 and DPBBEEMP_02301
   MetaNetX MNXR101487

102. L methionine S oxide transport via ABC system (METSabc)
   ATP [cytosol] + H2O [cytosol] + L Methionine S oxide [extracellular space] → ADP [cytosol] + H+ [cytosol] + L Methionine S oxide [cytosol] + Phosphate [cytosol]
   Genes: DPBBEEMP_02299 and DPBBEEMP_02300 and DPBBEEMP_02301
   MetaNetX MNXR101482

103. L-methionine transport via ABC system (METabc)
   ATP [cytosol] + H2O [cytosol] + L-Methionine [extracellular space] → ADP [cytosol] + H+ [cytosol] + L-Methionine [cytosol] + Phosphate [cytosol]
   Genes: DPBBEEMP_00736 or DPBBEEMP_02075 or DPBBEEMP_03096 or (DPBBEEMP_02075 and DPBBEEMP_03096) or (DPBBEEMP_02299 and DPBBEEMP_03096) or (DPBBEEMP_02075 and DPBBEEMP_02299 and DPBBEEMP_03096) or (DPBBEEMP_02299 and DPBBEEMP_02300 and DPBBEEMP_02301)
   Rhea 29779, 29780; MetaNetX MNXR101489

104. Magnesium transport in/out via permease (no H+) (MGt5)
   Magnesium [cytosol] ⇌ Magnesium [extracellular space]
   Genes: DPBBEEMP_02566
   Rhea 29827, 29828; MetaNetX MNXR101507

105. D-Mannitol 1-phosphate transport (transport mechanism unknown - evidence from biolog data) (MNL1P_Et)
   D-Mannitol 1-phosphate [extracellular space] ⇌ D-Mannitol 1-phosphate [cytosol]

106. Mannitol transport via PEP:Pyr PTS (MNLpts)
   D-Mannitol [extracellular space] + Phosphoenolpyruvate [cytosol] → D-Mannitol 1-phosphate [cytosol] + Pyruvate [cytosol]
   Genes: DPBBEEMP_04173 or (DPBBEEMP_00997 and DPBBEEMP_01970) or (DPBBEEMP_01602 and DPBBEEMP_01970)
   MetaNetX MNXR101677

107. Manganese transport via ABC system (MNabc), EC 3.6.3.35
   ATP [cytosol] + H2O [cytosol] + Manganese [extracellular space] → ADP [cytosol] + H+ [cytosol] + Manganese [cytosol] + Phosphate [cytosol]
   Genes: DPBBEEMP_03250 or (DPBBEEMP_01501 and DPBBEEMP_01503) or (DPBBEEMP_01502 and DPBBEEMP_01503)
   Rhea 17365, 17366; MetaNetX MNXR101680

108. NADH: quinone oxidoreductas, NQR-type (NADHNQR)
   4 H+ [cytosol] + Sodium [cytosol] + NADH [cytosol] + Ubiquinone-8 [cytosol] → 3 H+ [periplasm] + Sodium [periplasm] + NAD+ [cytosol] + Ubiquinol-8 [cytosol]
   Genes: DPBBEEMP_03512 and DPBBEEMP_03513 and DPBBEEMP_03514 and DPBBEEMP_03515 and DPBBEEMP_03516 and DPBBEEMP_03517
   MetaNetX MNXR101878

109. Nickel transport via ABC system (NIabc), EC 3.6.3.24
   ATP [cytosol] + H2O [cytosol] + Nickel [extracellular space] → ADP [cytosol] + H+ [cytosol] + Nickel [cytosol] + Phosphate [cytosol]
   Genes: DPBBEEMP_00782 or DPBBEEMP_01854
   Rhea 15557, 15558; MetaNetX MNXR101959

110. Octadecanoate transport via proton symport (OCDCAt2pp)
   H+ [periplasm] + Octadecanoate (n-C18:0) [periplasm] → H+ [cytosol] + Octadecanoate (n-C18:0) [cytosol]
   Genes: DPBBEEMP_00018
   MetaNetX MNXR102142

111. Octadecenoate transport via proton symport (OCDCEAt2pp)
   H+ [periplasm] + Octadecenoate (n-C18:1) [periplasm] → H+ [cytosol] + Octadecenoate (n-C18:1) [cytosol]
   Genes: DPBBEEMP_00018
   MetaNetX MNXR102143

112. OXAt_1
   Oxalate [extracellular space] ⇌ Oxalate [cytosol]

113. PACt2r
   H+ [extracellular space] + Phenylacetic acid [extracellular space] → H+ [cytosol] + Phenylacetic acid [cytosol]
   MetaNetX MNXR102321

114. PIMEtr
   Pimelate [extracellular space] → Pimelate [cytosol]
   MetaNetX MNXR102846

115. Phosphate transport in/out via three Na+ symporter (PIt7)
   3 Sodium [extracellular space] + Phosphate [extracellular space] → 3 Sodium [cytosol] + Phosphate [cytosol]
   Genes: DPBBEEMP_01588
   MetaNetX MNXR102874

116. Propanoyl phosphate transport (transport mechanism unknown - evidence from biolog data) (PPAP_Et)
   Propanoyl phosphate [extracellular space] ⇌ Propanoyl phosphate [cytosol]

117. Tripeptide Opp3 transport (PROHISGLUtr)
   ATP [cytosol] + H2O [cytosol] + Proline-histidine-glutamine tripeptide [extracellular space] → ADP [cytosol] + H+ [cytosol] + Phosphate [cytosol] + Proline-histidine-glutamine tripeptide [cytosol]
   Genes: DPBBEEMP_00212 and DPBBEEMP_00213

118. L-proline transport via ABC system (PROabc)
   ATP [cytosol] + H2O [cytosol] + L-Proline [extracellular space] → ADP [cytosol] + H+ [cytosol] + Phosphate [cytosol] + L-Proline [cytosol]
   Genes: DPBBEEMP_00736 or DPBBEEMP_02085
   Rhea 29815, 29816; MetaNetX MNXR103210

119. Putrescine transport via ABC system (PTRCabc), EC 3.6.3.31
   ATP [cytosol] + H2O [cytosol] + Putrescine [extracellular space] → ADP [cytosol] + H+ [cytosol] + Phosphate [cytosol] + Putrescine [cytosol]
   Genes: DPBBEEMP_00743 or DPBBEEMP_02248 or (DPBBEEMP_02248 and DPBBEEMP_02384)
   Rhea 29995, 29996; MetaNetX MNXR103338

120. Agmatine/putrescine antiporter (periplasm) (AGMPTRCtpp)
   Agmatine [periplasm] + Putrescine [cytosol] ⇌ Agmatine [cytosol] + Putrescine [periplasm]
   Genes: DPBBEEMP_02046
   MetaNetX MNXR95553

121. Riboflavin transport in via proton symport (RIBFLVt2)
   H+ [extracellular space] + Riboflavin C17H20N4O6 [extracellular space] → H+ [cytosol] + Riboflavin C17H20N4O6 [cytosol]
   Genes: DPBBEEMP_02085
   MetaNetX MNXR104030

122. L-rhamnose transport (ATP-dependent) (RMNabc)
   ATP [cytosol] + H2O [cytosol] + L-Rhamnose [extracellular space] → ADP [cytosol] + H+ [cytosol] + Phosphate [cytosol] + L-Rhamnose [cytosol]
   Genes: DPBBEEMP_01206 and DPBBEEMP_04251
   MetaNetX MNXR104040

123. Nicotinamide riboside transport into periplasm (RNAMtex)
   N Ribosylnicotinamide [extracellular space] → N Ribosylnicotinamide [periplasm]
   Rhea 33163, 33164; MetaNetX MNXR104059

124. Nicotinamide riboside transport (RNAMtpp)
   N Ribosylnicotinamide [periplasm] → N Ribosylnicotinamide [cytosol]
   Genes: DPBBEEMP_03834
   Rhea 33163, 33164; MetaNetX MNXR104059

125. Salicin transport via PEP:Pyr PTS (SALCpts)
   Phosphoenolpyruvate [cytosol] + Salicin [extracellular space] → Pyruvate [cytosol] + Salicin 6-phosphate [cytosol]
   Genes: DPBBEEMP_01970 or (DPBBEEMP_00997 and DPBBEEMP_01970 and DPBBEEMP_02121)
   MetaNetX MNXR104266

126. Tripeptide transport (SERGLUGLNtr)
   ATP [cytosol] + H2O [cytosol] + Serine-glutamine-glycine tripeptide [extracellular space] → ADP [cytosol] + H+ [cytosol] + Phosphate [cytosol] + Serine-glutamine-glycine tripeptide [cytosol]
   Genes: DPBBEEMP_02254 or (DPBBEEMP_00212 and DPBBEEMP_00213)

127. SKMt2
   H+ [extracellular space] + Shikimate [extracellular space] → H+ [cytosol] + Shikimate [cytosol]
   Genes: DPBBEEMP_03039
   Rhea 28971, 28972; MetaNetX MNXR104393

128. Sulfate transport in via proton symport (SO4t2)
   H+ [extracellular space] + Sulfate [extracellular space] → H+ [cytosol] + Sulfate [cytosol]
   Genes: DPBBEEMP_00117
   Rhea 28574, 28575; MetaNetX MNXR104466

129. Spermidine transport via ABC system (SPMDabc), EC 3.6.3.31
   ATP [cytosol] + H2O [cytosol] + Spermidine [extracellular space] → ADP [cytosol] + H+ [cytosol] + Phosphate [cytosol] + Spermidine [cytosol]
   Genes: DPBBEEMP_00743 or DPBBEEMP_02248 or (DPBBEEMP_02248 and DPBBEEMP_02384)
   Rhea 29999, 30000; MetaNetX MNXR104494

130. STFRNBt
   Staphyloferrin B [cytosol] → Staphyloferrin B [extracellular space]
   Genes: DPBBEEMP_02512

131. Sucrose ABC transporter (periplasm) (SUCRabcpp_syn)
   ATP [cytosol] + H2O [cytosol] + Sucrose [periplasm] → ADP [cytosol] + H+ [cytosol] + Phosphate [cytosol] + Sucrose [cytosol]
   Genes: DPBBEEMP_01370
   MetaNetX MNXR104639

132. Sucrose transport via PEP:Pyr PTS (SUCpts)
   Phosphoenolpyruvate [cytosol] + Sucrose [extracellular space] → Pyruvate [cytosol] + Sucrose 6-phosphate [cytosol]
   Genes: DPBBEEMP_01970 or DPBBEEMP_04173 or (DPBBEEMP_00997 and DPBBEEMP_01970) or (DPBBEEMP_00997 and DPBBEEMP_01970 and DPBBEEMP_03387)
   MetaNetX MNXR104643

133. Sulfate transport via ABC system (SULabc), EC 3.6.3.25
   ATP [cytosol] + H2O [cytosol] + Sulfate [extracellular space] → ADP [cytosol] + H+ [cytosol] + Phosphate [cytosol] + Sulfate [cytosol]
   Genes: DPBBEEMP_02248 or DPBBEEMP_02385 or DPBBEEMP_03844 or (DPBBEEMP_02385 and DPBBEEMP_03844)
   Rhea 10192, 10193; MetaNetX MNXR104655

134. Sulfur diffusion (St)
   Sulfur [extracellular space] ⇌ Sulfur [cytosol]
   Genes: none (spontaneous)
   MetaNetX MNXR138845

135. L-tartrate transport (transport mechanism unknown - evidence from biolog data) (TARTR_L_Et)
   L-tartrate [extracellular space] ⇌ L-tartrate [cytosol]

136. Thymine transport inout via proton symport (THMt6)
   H+ [extracellular space] + Thymine [extracellular space] → H+ [cytosol] + Thymine [cytosol]
   MetaNetX MNXR104830

137. Trehalose  transport via ABC system (TREabc)
   ATP [cytosol] + H2O [cytosol] + Trehalose [extracellular space] → ADP [cytosol] + H+ [cytosol] + Phosphate [cytosol] + Trehalose [cytosol]
   Genes: DPBBEEMP_00666 and DPBBEEMP_00667 and DPBBEEMP_01370
   MetaNetX MNXR104930

138. Trehalose transport via PEP:Pyr PTS (TREpts), EC 2.7.1.69
   Phosphoenolpyruvate [cytosol] + Trehalose [extracellular space] → Pyruvate [cytosol] + Alpha,alpha'-Trehalose 6-phosphate [cytosol]
   Genes: DPBBEEMP_01970 or DPBBEEMP_04173 or (DPBBEEMP_00997 and DPBBEEMP_01970)
   MetaNetX MNXR104931

139. Thiosulfate permease (TSULP)
   H+ [extracellular space] + Thiosulfate [extracellular space] → H+ [cytosol] + Thiosulfate [cytosol]
   Genes: DPBBEEMP_00618

140. Thiosulfate transport via ABC system (TSULabc), EC 3.6.3.25
   ATP [cytosol] + H2O [cytosol] + Thiosulfate [extracellular space] → ADP [cytosol] + H+ [cytosol] + Phosphate [cytosol] + Thiosulfate [cytosol]
   Genes: DPBBEEMP_02385 or DPBBEEMP_03844 or (DPBBEEMP_02385 and DPBBEEMP_03844)
   Rhea 29871, 29872; MetaNetX MNXR104964

141. Tetradecanoate transport via proton symport (TTDCAt2pp)
   H+ [periplasm] + Tetradecanoate (n-C14:0) [periplasm] → H+ [cytosol] + Tetradecanoate (n-C14:0) [cytosol]
   Genes: DPBBEEMP_00017
   MetaNetX MNXR104971

142. L-valine transport via ABC system (VALabc)
   ATP [cytosol] + H2O [cytosol] + L-Valine [extracellular space] → ADP [cytosol] + H+ [cytosol] + Phosphate [cytosol] + L-Valine [cytosol]
   Genes: DPBBEEMP_00736 or (DPBBEEMP_00762 and DPBBEEMP_00763 and DPBBEEMP_00765)
   Rhea 29803, 29804; MetaNetX MNXR105187

143. Oligo-xylan ABC transport (XYLANabc)
   ATP [cytosol] + H2O [cytosol] + Xylan (4 backbone units, 1 glcur side chain) [extracellular space] → ADP [cytosol] + H+ [cytosol] + Phosphate [cytosol] + Xylan (4 backbone units, 1 glcur side chain) [cytosol]
   Genes: DPBBEEMP_01206 and DPBBEEMP_04251
   MetaNetX MNXR105251

144. Xylobiose ABC transport (XYLBabc)
   ATP [cytosol] + H2O [cytosol] + Xylobiose [extracellular space] → ADP [cytosol] + H+ [cytosol] + Phosphate [cytosol] + Xylobiose [cytosol]
   MetaNetX MNXR105252

145. D-xylose transport via ABC system (XYLabc)
   ATP [cytosol] + H2O [cytosol] + D-Xylose [extracellular space] → ADP [cytosol] + H+ [cytosol] + Phosphate [cytosol] + D-Xylose [cytosol]
   Genes: (DPBBEEMP_01206 and DPBBEEMP_04251) or (DPBBEEMP_04035 and DPBBEEMP_04036)
   Rhea 29899, 29900; MetaNetX MNXR105268

146. Zinc transport via ABC system (ZNabc), EC 3.6.3.5
   ATP [cytosol] + H2O [cytosol] + Zinc [extracellular space] → ADP [cytosol] + H+ [cytosol] + Phosphate [cytosol] + Zinc [cytosol]
   Genes: DPBBEEMP_00846 and DPBBEEMP_02884
   Rhea 29795, 29796; MetaNetX MNXR105281

147. Facilitated diffusion (r0963)
   Folate [extracellular space] → Folate [cytosol]
   Genes: DPBBEEMP_02085
   MetaNetX MNXR105408

148. Acetoin transport via ABC system (ACTNabc)
   R Acetoin [extracellular space] + ATP [cytosol] + H2O [cytosol] → R Acetoin [cytosol] + ADP [cytosol] + H+ [cytosol] + Phosphate [cytosol]
   Genes: DPBBEEMP_02446 or (DPBBEEMP_02445 and DPBBEEMP_02446)
   MetaNetX MNXR95424

149. Acetoin efflux  via ABC system (ACTNabc1)
   R Acetoin [cytosol] + ATP [cytosol] + H2O [cytosol] → R Acetoin [extracellular space] + ADP [cytosol] + H+ [cytosol] + Phosphate [cytosol]
   Genes: DPBBEEMP_02445 and DPBBEEMP_02446
   MetaNetX MNXR95425

150. D-methionine transport via ABC system (METDabc)
   ATP [cytosol] + H2O [cytosol] + D-Methionine [extracellular space] → ADP [cytosol] + H+ [cytosol] + D-Methionine [cytosol] + Phosphate [cytosol]
   Genes: DPBBEEMP_02299 or (DPBBEEMP_02075 and DPBBEEMP_03096) or (DPBBEEMP_02077 and DPBBEEMP_03096) or (DPBBEEMP_02299 and DPBBEEMP_02300 and DPBBEEMP_02301)
   Rhea 29767, 29768; MetaNetX MNXR101472

151. Methionine antiporter (METte)
   H+ [extracellular space] + D-Methionine [cytosol] → H+ [cytosol] + D-Methionine [extracellular space]

152. Molybdate transport via ABC system (MOBDabc), EC 3.6.3.29
   ATP [cytosol] + H2O [cytosol] + Molybdate [extracellular space] → ADP [cytosol] + H+ [cytosol] + Molybdate [cytosol] + Phosphate [cytosol]
   Genes: DPBBEEMP_03844 or (DPBBEEMP_02385 and DPBBEEMP_03844)
   Rhea 22020, 22021; MetaNetX MNXR101689

153. T06232b (MOBDabc_rev), EC 3.6.3.29
   ATP [cytosol] + H2O [cytosol] + Molybdate [cytosol] → ADP [cytosol] + H+ [cytosol] + Molybdate [extracellular space] + Phosphate [cytosol]

154. D-ribose transport via ABC system (RIBabc), EC 3.6.3.17
   ATP [cytosol] + H2O [cytosol] + D-Ribose [extracellular space] → ADP [cytosol] + H+ [cytosol] + Phosphate [cytosol] + D-Ribose [cytosol]
   Genes: DPBBEEMP_00666 or DPBBEEMP_01990 or DPBBEEMP_04035 or (DPBBEEMP_00666 and DPBBEEMP_01370) or (DPBBEEMP_03334 and DPBBEEMP_04035) or (DPBBEEMP_00666 and DPBBEEMP_00667 and DPBBEEMP_01370) or (DPBBEEMP_01989 and DPBBEEMP_03334 and DPBBEEMP_04035) or (DPBBEEMP_03333 and DPBBEEMP_03334 and DPBBEEMP_04035)
   Rhea 29903, 29904; MetaNetX MNXR104034

155. D ribose transport out via ABC system (RIBabc1)
   ATP [cytosol] + H2O [cytosol] + D-Ribose [cytosol] → ADP [cytosol] + H+ [cytosol] + Phosphate [cytosol] + D-Ribose [extracellular space]
   Genes: DPBBEEMP_03333 and DPBBEEMP_03334 and DPBBEEMP_04035
   Rhea 29903, 29904; MetaNetX MNXR104035